Pathway: Metabolic pathways - Curtobacterium sp. MR_MD2014 (part 4 of 6)
KEGG pathway cum01100
Organism: Curtobacterium sp. MR_MD2014 (Prokaryotes > Bacteria > Actinomycetota > Curtobacterium)
Derived from the reference map by orthology, which does not show that the pathway is active here.

Further reactions:
- 5'-Methylthioadenosine <=> S-Methyl-5-thio-D-ribose 1-phosphate. 5'-Methylthioadenosine + Orthophosphate <=> Adenine + S-Methyl-5-thio-D-ribose 1-phosphate (R01402, EC 2.4.2.28). Catalysed by 5'-methylthioadenosine phosphorylase: NI26_03135.
- Geranylgeranyl diphosphate <=> Prephytoene diphosphate. 2 Geranylgeranyl diphosphate <=> Diphosphate + Prephytoene diphosphate (R02065, EC 2.5.1.32). Catalysed by 15-cis-phytoene synthase: NI26_02045.
- Prephytoene diphosphate <=> 15-cis-Phytoene. Prephytoene diphosphate <=> Diphosphate + 15-cis-Phytoene (R04218, EC 2.5.1.32). Catalysed by 15-cis-phytoene synthase: NI26_02045.
- (1R,10aS)-1,4,10,10a-Tetrahydrophenazine-1-carboxylate <=> (10aS)-10,10a-Dihydrophenazine-1-carboxylate. (1R,10aS)-1,4,10,10a-Tetrahydrophenazine-1-carboxylate + Oxygen <=> (10aS)-10,10a-Dihydrophenazine-1-carboxylate + Hydrogen peroxide (R11491, EC 1.10.3.16). Catalysed by dihydrophenazinedicarboxylate synthase: NI26_14645.
- Dolichyl phosphate D-mannose + [Protein]-L-serine <=> (Man)1 (Ser/Thr)1. Dolichyl phosphate D-mannose + [Protein]-L-serine <=> Dolichyl phosphate + G13027 (R07620, EC 2.4.1.109). Catalysed by dolichyl-phosphate-mannose-protein mannosyltransferase: NI26_12655.
- Glutaryl-CoA <=> Crotonoyl-CoA. Glutaryl-CoA + Electron-transferring flavoprotein <=> Crotonoyl-CoA + Reduced electron-transferring flavoprotein + CO2 (R02488, EC 1.3.8.6). Catalysed by glutaryl-CoA dehydrogenase: NI26_06090.
- L-2-Aminoadipate <=> 2-Oxoadipate. L-2-Aminoadipate + 2-Oxoglutarate <=> 2-Oxoadipate + L-Glutamate (R01939, EC 2.6.1.39). Catalysed by 2-aminoadipate transaminase: NI26_16060.
- D-Glycerate <=> 2-Phospho-D-glycerate. D-Glycerate + ATP <=> 2-Phospho-D-glycerate + ADP (R08572, EC 2.7.1.165). Catalysed by glycerate 2-kinase: NI26_01945.
- 2-Phosphoglycolate <=> Glycolate. 2-Phosphoglycolate + H2O <=> Glycolate + Orthophosphate (R01334, EC 3.1.3.18). Catalysed by phosphoglycolate phosphatase: NI26_00355.
- Glyoxylate + L-Glutamate <=> 2-Oxoglutarate + Glycine. Glycine + 2-Oxoglutarate <=> Glyoxylate + L-Glutamate (R00372, EC 2.6.1.-). Catalysed by 2-aminoadipate transaminase: NI26_16060.
- Glyoxylate <=> Glycine. L-Alanine + Glyoxylate <=> Pyruvate + Glycine (R00369, EC 2.6.1.-). Catalysed by 2-aminoadipate transaminase: NI26_16060.
- Malonyl-[acp] methyl ester <=> 3-Ketoglutaryl-[acp] methyl ester. Malonyl-[acp] methyl ester + Malonyl-[acyl-carrier protein] <=> 3-Ketoglutaryl-[acp] methyl ester + CO2 + Acyl-carrier protein (R10115, EC 2.3.1.179). Catalysed by 3-oxoacyl-[acyl-carrier-protein] synthase II: NI26_06820.
- 3-Ketoglutaryl-[acp] methyl ester <=> 3-Hydroxyglutaryl-[acp] methyl ester. 3-Ketoglutaryl-[acp] methyl ester + NADPH + H+ <=> 3-Hydroxyglutaryl-[acp] methyl ester + NADP+ (R10116, EC 1.1.1.100). Catalysed by 3-oxoacyl-[acyl-carrier protein] reductase: NI26_02775, NI26_05820, NI26_13520.
- Glutaryl-[acp] methyl ester <=> 3-Ketopimeloyl-[acp] methyl ester. Glutaryl-[acp] methyl ester + Malonyl-[acyl-carrier protein] <=> 3-Ketopimeloyl-[acp] methyl ester + CO2 + Acyl-carrier protein (R10119, EC 2.3.1.179). Catalysed by 3-oxoacyl-[acyl-carrier-protein] synthase II: NI26_06820.
- 3-Ketopimeloyl-[acp] methyl ester <=> 3-Hydroxypimeloyl-[acp] methyl ester. 3-Ketopimeloyl-[acp] methyl ester + NADPH + H+ <=> 3-Hydroxypimeloyl-[acp] methyl ester + NADP+ (R10120, EC 1.1.1.100). Catalysed by 3-oxoacyl-[acyl-carrier protein] reductase: NI26_02775, NI26_05820, NI26_13520.
- GTP <=> 2,5-Diamino-6-(5-phospho-D-ribosylamino)pyrimidin-4(3H)-one. GTP + 4 H2O <=> Formate + 2,5-Diamino-6-(5-phospho-D-ribosylamino)pyrimidin-4(3H)-one + 2 Orthophosphate (R00425, EC 3.5.4.25). Catalysed by GTP cyclohydrolase II: NI26_10650.
- 5-Amino-6-(1-D-ribitylamino)uracil + L-3,4-Dihydroxybutan-2-one 4-phosphate <=> 6,7-Dimethyl-8-(D-ribityl)lumazine. 5-Amino-6-(1-D-ribitylamino)uracil + L-3,4-Dihydroxybutan-2-one 4-phosphate <=> 6,7-Dimethyl-8-(D-ribityl)lumazine + 2 H2O + Orthophosphate (R04457, EC 2.5.1.78). Catalysed by 6,7-dimethyl-8-ribityllumazine synthase: NI26_11295.
- 6,7-Dimethyl-8-(D-ribityl)lumazine <=> Riboflavin. 2 6,7-Dimethyl-8-(D-ribityl)lumazine <=> Riboflavin + 5-Amino-6-(1-D-ribitylamino)uracil (R00066, EC 2.5.1.9). Catalysed by riboflavin synthase: NI26_11305.
- Riboflavin <=> FMN. ATP + Riboflavin <=> ADP + FMN (R00549, EC 2.7.1.26). Catalysed by riboflavin kinase / FMN adenylyltransferase: NI26_08895.
- FMN <=> FAD. ATP + FMN <=> Diphosphate + FAD (R00161, EC 2.7.7.2). Catalysed by riboflavin kinase / FMN adenylyltransferase: NI26_08895.
- 4-Amino-5-hydroxymethyl-2-methylpyrimidine diphosphate + 2-(2-Carboxy-4-methylthiazol-5-yl)ethyl phosphate <=> Thiamin monophosphate. 4-Amino-5-hydroxymethyl-2-methylpyrimidine diphosphate + 2-(2-Carboxy-4-methylthiazol-5-yl)ethyl phosphate <=> Thiamin monophosphate + Diphosphate + CO2 (R10712, EC 2.5.1.3). Catalysed by thiamine-phosphate pyrophosphorylase: NI26_06180.
- Thiamin monophosphate <=> Thiamin diphosphate. ATP + Thiamin monophosphate <=> ADP + Thiamin diphosphate (R00617, EC 2.7.4.16). Catalysed by thiamine-monophosphate kinase: NI26_09810.
- 2-Methoxy-6-all-trans-polyprenyl-1,4-benzoquinol <=> 5-Methoxy-2-methyl-3-(all-trans-polyprenyl)benzene-1,4-diol. S-Adenosyl-L-methionine + 2-Methoxy-6-all-trans-polyprenyl-1,4-benzoquinol <=> S-Adenosyl-L-homocysteine + 5-Methoxy-2-methyl-3-(all-trans-polyprenyl)benzene-1,4-diol (R09737, EC 2.1.1.201). Catalysed by demethylmenaquinone methyltransferase / 2-methoxy-6-polyprenyl-1,4-benzoquinol methylase: NI26_11095.
- UDP-glucose <=> UDP-glucuronate. UDP-glucose + H2O + 2 NAD+ <=> UDP-glucuronate + 2 NADH + 2 H+ (R00286, EC 1.1.1.22). Catalysed by UDPglucose 6-dehydrogenase: NI26_07160, NI26_10410.
- Xylitol <=> D-Xylulose. Xylitol + NAD+ <=> D-Xylulose + NADH + H+ (R01896, EC 1.1.1.14). Catalysed by L-iditol 2-dehydrogenase: NI26_03600.
- D-Xylulose <=> D-Xylulose 5-phosphate. ATP + D-Xylulose <=> ADP + D-Xylulose 5-phosphate (R01639, EC 2.7.1.17). Catalysed by xylulokinase: NI26_03565.
- trans-Cinnamate <=> cis-3-(3-Carboxyethenyl)-3,5-cyclohexadiene-1,2-diol. trans-Cinnamate + Oxygen + NADH + H+ <=> cis-3-(3-Carboxyethenyl)-3,5-cyclohexadiene-1,2-diol + NAD+ (R06783, EC 1.14.12.19). Catalysed by 3-phenylpropionate/trans-cinnamate dioxygenase ferredoxin reductase component: NI26_01635; 3-phenylpropionate/trans-cinnamate dioxygenase ferredoxin component: NI26_08460.
- (3S)-3-Hydroxyadipyl-CoA <=> 3-Oxoadipyl-CoA. (3S)-3-Hydroxyadipyl-CoA + NAD+ <=> 3-Oxoadipyl-CoA + NADH + H+ (R06941, EC 1.1.1.157). Catalysed by 3-hydroxybutyryl-CoA dehydrogenase: NI26_00135, NI26_09275, NI26_12110.
- 3-Oxoadipyl-CoA <=> Succinyl-CoA. Succinyl-CoA + Acetyl-CoA <=> CoA + 3-Oxoadipyl-CoA (R00829, EC 2.3.1.16). Catalysed by acetyl-CoA acyltransferase: NI26_07290.
- (Z)-But-2-ene-1,2,3-tricarboxylate <=> (2S,3R)-3-Hydroxybutane-1,2,3-tricarboxylate. (2S,3R)-3-Hydroxybutane-1,2,3-tricarboxylate <=> (Z)-But-2-ene-1,2,3-tricarboxylate + H2O (R04425, EC 4.2.1.99). Catalysed by aconitate hydratase A / 2-methylisocitrate dehydratase: acnA.
- Oxaloacetate <=> L-Aspartate. L-Aspartate + 2-Oxoglutarate <=> Oxaloacetate + L-Glutamate (R00355, EC 2.6.1.1). Catalysed by aspartate aminotransferase: NI26_06575, NI26_11020.
- (6Z,9Z,12Z,15Z,18Z,21Z)-Tetracosahexaenoyl-CoA => (2E,6Z,9Z,12Z,15Z,18Z,21Z)-Tetracosaheptaenoyl-CoA. (6Z,9Z,12Z,15Z,18Z,21Z)-Tetracosahexaenoyl-CoA + Oxygen <=> (2E,6Z,9Z,12Z,15Z,18Z,21Z)-Tetracosaheptaenoyl-CoA + Hydrogen peroxide (R07934, EC 1.3.3.6). Catalysed by acyl-CoA oxidase: NI26_07765.
- (6Z,9Z,12Z,15Z,18Z)-Tetracosapentaenoyl-CoA => (2E,6Z,9Z,12Z,15Z,18Z)-Tetracosahexaenoyl-CoA. (6Z,9Z,12Z,15Z,18Z)-Tetracosapentaenoyl-CoA + Oxygen <=> (2E,6Z,9Z,12Z,15Z,18Z)-Tetracosahexaenoyl-CoA + Hydrogen peroxide (R07950, EC 1.3.3.6). Catalysed by acyl-CoA oxidase: NI26_07765.
- Anthraniloyl-CoA <=> 2-Methylquinolin-4-ol. Anthraniloyl-CoA + 2 Malonyl-CoA <=> 2-Methylquinolin-4-ol + 3 CO2 + 3 CoA (R12049, EC 2.3.1.-). Catalysed by acyl carrier protein: NI26_06825.
- Indoleglycerol phosphate <=> Indole. Indoleglycerol phosphate <=> Indole + D-Glyceraldehyde 3-phosphate (R02340, EC 4.2.1.20). Catalysed by tryptophan synthase alpha chain: NI26_08675; tryptophan synthase beta chain: NI26_08680.
- Acetate <=> Acetyl-CoA. ATP + Acetate + CoA <=> AMP + Diphosphate + Acetyl-CoA (R00235, EC 6.2.1.1). Catalysed by acetyl-CoA synthetase: NI26_10735.
- L-Gulonate <=> L-Gulono-1,4-lactone. L-Gulono-1,4-lactone + H2O <=> L-Gulonate (R02933, EC 3.1.1.17). Catalysed by gluconolactonase: NI26_01290.
- 2-Oxo-3-hydroxy-4-phosphobutanoate <=> O-Phospho-4-hydroxy-L-threonine. O-Phospho-4-hydroxy-L-threonine + 2-Oxoglutarate <=> 2-Oxo-3-hydroxy-4-phosphobutanoate + L-Glutamate (R05085, EC 2.6.1.52). Catalysed by phosphoserine aminotransferase: NI26_14010.
- Thiamin monophosphate <=> Thiamine. Thiamin monophosphate + H2O <=> Thiamine + Orthophosphate (R02135, EC 3.1.3.100). Catalysed by ribosome biogenesis GTPase / thiamine phosphate phosphatase: NI26_09495.
- Urate <=> 5-Hydroxyisourate. Urate + Oxygen + H2O <=> 5-Hydroxyisourate + Hydrogen peroxide (R02106, EC 1.7.3.3). Catalysed by urate oxidase: NI26_12225.
- 5-Hydroxyisourate <=> 5-Hydroxy-2-oxo-4-ureido-2,5-dihydro-1H-imidazole-5-carboxylate. 5-Hydroxyisourate + H2O <=> 5-Hydroxy-2-oxo-4-ureido-2,5-dihydro-1H-imidazole-5-carboxylate (R06601, EC 3.5.2.17). Catalysed by 5-hydroxyisourate hydrolase: NI26_15710.
- L-Threonine <=> 2-Oxobutanoate. L-Threonine <=> 2-Oxobutanoate + Ammonia (R00996, EC 4.3.1.19). Catalysed by threonine dehydratase: NI26_03840.
- (Gal)1 (GlcNAc)2 (S)1 <=> (Gal)1 (GlcNAc)1 (S)1. G13074 + H2O <=> G01391 + N-Acetyl-D-glucosamine (R07809, EC 3.2.1.52). Catalysed by hexosaminidase: NI26_00230.
- (Gal)1 (GlcNAc)2 (S)2 <=> (Gal)1 (GlcNAc)1 (S)1. G13073 + H2O <=> G01391 + N-Acetyl-D-glucosamine 6-sulfate (R07810, EC 3.2.1.52). Catalysed by hexosaminidase: NI26_00230.
- S-Adenosyl-L-homocysteine <=> S-Ribosyl-L-homocysteine. S-Adenosyl-L-homocysteine + H2O <=> S-Ribosyl-L-homocysteine + Adenine (R00194, EC 3.2.2.9). Catalysed by adenosylhomocysteine nucleosidase: NI26_03350.
- 6-Amino-6-deoxyfutalosine <=> Futalosine. 6-Amino-6-deoxyfutalosine + H2O <=> Futalosine + Ammonia (R10695, EC 3.5.4.40). Catalysed by aminodeoxyfutalosine deaminase: NI26_13935.
- Very-long-chain acyl-CoA <=> Very-long-chain alpha-carboxyacyl-CoA. ATP + Very-long-chain acyl-CoA + HCO3- <=> ADP + Orthophosphate + Very-long-chain alpha-carboxyacyl-CoA (R13256, EC 6.4.1.-). Catalysed by propionyl-CoA/long-chain acyl-CoA carboxylase carboxyl transferase subunit: NI26_10425.
- N-Acetylornithine <=> L-Ornithine. N-Acetylornithine + L-Glutamate <=> L-Ornithine + N-Acetyl-L-glutamate (R02282, EC 2.3.1.35). Catalysed by glutamate N-acetyltransferase / amino-acid N-acetyltransferase: NI26_13760.
- L-Arginine <=> L-Ornithine + Urea. L-Arginine + H2O <=> L-Ornithine + Urea (R00551, EC 3.5.3.1). Catalysed by arginase: NI26_09180.
- Propanoyl-CoA <=> Propenoyl-CoA. Propanoyl-CoA + Oxygen <=> Propenoyl-CoA + Hydrogen peroxide (R12356, EC 1.3.3.6). Catalysed by acyl-CoA oxidase: NI26_07765.
- 3-Oxopropanoate <=> Acetyl-CoA. 3-Oxopropanoate + CoA + NAD+ <=> Acetyl-CoA + CO2 + NADH + H+ (R00705, EC 1.2.1.18, 1.2.1.27). Catalysed by malonate-semialdehyde dehydrogenase (acetylating) / methylmalonate-semialdehyde dehydrogenase: NI26_03960.
- 3-Oxopropanoate <=> Acetyl-CoA. 3-Oxopropanoate + CoA + NADP+ <=> Acetyl-CoA + CO2 + NADPH + H+ (R00706, EC 1.2.1.18). Catalysed by malonate-semialdehyde dehydrogenase (acetylating) / methylmalonate-semialdehyde dehydrogenase: NI26_03960.
- O-Phospho-L-homoserine <=> L-Threonine. O-Phospho-L-homoserine + H2O <=> L-Threonine + Orthophosphate (R01466, EC 4.2.3.1). Catalysed by threonine synthase: NI26_09120.
- Ascorbate <=> L-Ascorbate 6-phosphate. Protein N(pi)-phospho-L-histidine + Ascorbate <=> Protein histidine + L-Ascorbate 6-phosphate (R07671, EC 2.7.1.194). Catalysed by ascorbate PTS system EIIA or EIIAB component: NI26_10485; ascorbate PTS system EIIB component: NI26_10480.
- L-Ribulose 5-phosphate <=> D-Xylulose 5-phosphate (R05850, EC 5.1.3.4). Catalysed by L-ribulose-5-phosphate 4-epimerase: NI26_12020.
- D-Galacturonate <=> D-Tagaturonate (R01983, EC 5.3.1.12). Catalysed by glucuronate isomerase: NI26_03675.
- Acetyl-CoA + Malonyl-[acyl-carrier protein] <=> Acetoacetyl-[acp]. Acetyl-CoA + Malonyl-[acyl-carrier protein] <=> Acetoacetyl-[acp] + CoA + CO2 (R10707, EC 2.3.1.180). Catalysed by 3-oxoacyl-[acyl-carrier-protein] synthase III: NI26_06830, NI26_07365, NI26_13125.
- Acetoacetate <=> Acetone. Acetoacetate <=> Acetone + CO2 (R01366, EC 4.1.1.4). Catalysed by acetoacetate decarboxylase: NI26_09280.
- L-Glutamate + L-Cysteine <=> gamma-L-Glutamyl-L-cysteine. ATP + L-Glutamate + L-Cysteine <=> ADP + Orthophosphate + gamma-L-Glutamyl-L-cysteine (R00894, EC 6.3.2.2). Catalysed by glutamate---cysteine ligase / carboxylate-amine ligase: NI26_09730.
- UDP-N-acetyl-2-amino-2-deoxy-D-glucuronate <=> UDP-2-acetamido-2-deoxy-alpha-D-ribo-hex-3-uluronate. UDP-N-acetyl-2-amino-2-deoxy-D-glucuronate + NAD+ <=> UDP-2-acetamido-2-deoxy-alpha-D-ribo-hex-3-uluronate + NADH + H+ (R10140, EC 1.1.1.335). Catalysed by UDP-N-acetyl-2-amino-2-deoxyglucuronate dehydrogenase: NI26_03705.
- Decaprenol phosphate + UDP-N-acetyl-D-glucosamine <=> GlcNAc-pyrophosphoryldecaprenol. UDP-N-acetyl-D-glucosamine + Decaprenol phosphate <=> UMP + GlcNAc-pyrophosphoryldecaprenol (R12075, EC 2.7.8.35). Catalysed by UDP-GlcNAc:undecaprenyl-phosphate/decaprenyl-phosphate GlcNAc-1-phosphate transferase: NI26_09085.
- GlcNAc-pyrophosphoryldecaprenol + dTDP-L-rhamnose <=> Rhamnosyl-N-acetyl-glucosaminyl-decaprenyl diphosphate. dTDP-L-rhamnose + GlcNAc-pyrophosphoryldecaprenol <=> dTDP + Rhamnosyl-N-acetyl-glucosaminyl-decaprenyl diphosphate (R12077, EC 2.4.1.289). Catalysed by N-acetylglucosaminyl-diphospho-decaprenol L-rhamnosyltransferase: NI26_02625, NI26_10310.
- 1D-myo-Inositol 3-phosphate <=> myo-Inositol. 1D-myo-Inositol 3-phosphate + H2O <=> myo-Inositol + Orthophosphate (R01187, EC 3.1.3.25). Catalysed by myo-inositol-1(or 4)-monophosphatase: NI26_07605, NI26_11060.
- Sulfite <=> Hydrogen sulfide. Hydrogen sulfide + 3 NADP+ + 3 H2O <=> Sulfite + 3 NADPH + 3 H+ (R00858, EC 1.8.1.2). Catalysed by sulfite reductase (NADPH) flavoprotein alpha-component: NI26_12880.
- 1-Acyl-sn-glycerol 3-phosphate <=> Phosphatidate. Phosphatidate + CoA <=> 1-Acyl-sn-glycerol 3-phosphate + Acyl-CoA (R02241, EC 2.3.1.51). Catalysed by 1-acyl-sn-glycerol-3-phosphate acyltransferase: NI26_03005, NI26_06295, NI26_09830.
- (S)-1-Pyrroline-5-carboxylate <=> L-Proline. L-Proline + NAD+ <=> (S)-1-Pyrroline-5-carboxylate + NADH + H+ (R01248, EC 1.5.1.2). Catalysed by pyrroline-5-carboxylate reductase: NI26_11220.
- 4-Amino-5-hydroxymethyl-2-methylpyrimidine diphosphate + 4-Methyl-5-(2-phosphooxyethyl)thiazole <=> Thiamin monophosphate. 4-Amino-5-hydroxymethyl-2-methylpyrimidine diphosphate + 4-Methyl-5-(2-phosphooxyethyl)thiazole <=> Diphosphate + Thiamin monophosphate (R03223, EC 2.5.1.3). Catalysed by thiamine-phosphate pyrophosphorylase: NI26_06180.
- L-Arogenate <=> L-Phenylalanine. L-Arogenate <=> L-Phenylalanine + H2O + CO2 (R00691, EC 4.2.1.51). Catalysed by prephenate dehydratase: NI26_12530.
- Starch <=> D-Glucose 1-phosphate. Starch + Orthophosphate <=> Amylose + D-Glucose 1-phosphate (R02111, EC 2.4.1.1). Catalysed by glycogen debranching enzyme: NI26_09570.
- D-Glucose 1-phosphate <=> D-Glucose 6-phosphate (R08639, EC 5.4.2.2). Catalysed by phosphoglucomutase: NI26_03105.
- Hexadecanoic acid <=> Palmitoyl-CoA. ATP + Hexadecanoic acid + CoA <=> AMP + Palmitoyl-CoA + Diphosphate (R01280, EC 6.2.1.3). Catalysed by long-chain-fatty-acid---CoA ligase: NI26_04550, NI26_06910.
- D-Ribose 5-phosphate <=> 5-Phospho-alpha-D-ribose 1-diphosphate. ATP + D-Ribose 5-phosphate <=> AMP + 5-Phospho-alpha-D-ribose 1-diphosphate (R01049, EC 2.7.6.1). Catalysed by ribose-phosphate pyrophosphokinase: NI26_03615, NI26_14630.
- D-Ribose 5-phosphate + D-Glyceraldehyde 3-phosphate + L-Glutamine <=> Pyridoxal phosphate. D-Ribose 5-phosphate + D-Glyceraldehyde 3-phosphate + L-Glutamine <=> Pyridoxal phosphate + L-Glutamate + 3 H2O + Orthophosphate (R10089, EC 4.3.3.6). Catalysed by pyridoxal 5'-phosphate synthase pdxS subunit: NI26_08025; pyridoxal 5'-phosphate synthase pdxT subunit: NI26_08030.
- 2-Oxoadipate <=> Glutaryl-CoA. 2-Oxoadipate + CoA + NAD+ <=> Glutaryl-CoA + CO2 + NADH + H+ (R01933, EC 1.2.1.-). Catalysed by dihydrolipoyl dehydrogenase: NI26_07190.
- Malonyl-[acyl-carrier protein] + Hexadecanoyl-[acp] <=> 3-Oxostearoyl-[acp]. Hexadecanoyl-[acp] + Malonyl-[acyl-carrier protein] <=> 3-Oxostearoyl-[acp] + Acyl-carrier protein + CO2 (R07762, EC 2.3.1.179). Catalysed by 3-oxoacyl-[acyl-carrier-protein] synthase II: NI26_06820.
- 3-Oxostearoyl-[acp] <=> (3R)-3-Hydroxyoctadecanoyl-[acyl-carrier protein]. 3-Oxostearoyl-[acp] + NADPH + H+ <=> (3R)-3-Hydroxyoctadecanoyl-[acyl-carrier protein] + NADP+ (R07763, EC 1.1.1.100). Catalysed by 3-oxoacyl-[acyl-carrier protein] reductase: NI26_02775, NI26_05820, NI26_13520.
- Octanoic acid <=> [Lipoyl-carrier protein E2]-N6-octanoyl-L-lysine. ATP + Octanoic acid + Lipoyl-carrier protein E2 <=> [Lipoyl-carrier protein E2]-N6-octanoyl-L-lysine + AMP + Diphosphate (R12429, EC 6.3.1.20). Catalysed by lipoate---protein ligase: NI26_03065.
- Retinol <=> Retinal. Retinol + NAD+ <=> Retinal + NADH + H+ (R02124, EC 1.1.1.1). Catalysed by alcohol dehydrogenase, propanol-preferring: NI26_01375.
- CoA <=> Acyl-carrier protein. CoA + Apo-[acyl-carrier protein] <=> Adenosine 3',5'-bisphosphate + Acyl-carrier protein (R01625, EC 2.7.8.7). Catalysed by holo-[acyl-carrier protein] synthase: NI26_06880, NI26_14820.
- Acetoacetyl-CoA <=> (S)-3-Hydroxybutanoyl-CoA. (S)-3-Hydroxybutanoyl-CoA + NADP+ <=> Acetoacetyl-CoA + NADPH + H+ (R01976, EC 1.1.1.157). Catalysed by 3-hydroxybutyryl-CoA dehydrogenase: NI26_00135, NI26_09275, NI26_12110.
- Propanoyl-CoA <=> Propanoyl phosphate. Propanoyl-CoA + Orthophosphate <=> Propanoyl phosphate + CoA (R00921, EC 2.3.1.8). Catalysed by phosphate acetyltransferase: NI26_10845.
- Propanoyl-CoA <=> 2-Methylacetoacetyl-CoA. Propanoyl-CoA + Acetyl-CoA <=> CoA + 2-Methylacetoacetyl-CoA (R00927, EC 2.3.1.16). Catalysed by acetyl-CoA acyltransferase: NI26_07290.
- Propanoyl-CoA <=> Enzyme N6-(S-propyldihydrolipoyl)lysine. Propanoyl-CoA + Enzyme N6-(dihydrolipoyl)lysine <=> CoA + Enzyme N6-(S-propyldihydrolipoyl)lysine (R10998, EC 2.3.1.168). Catalysed by 2-oxoisovalerate dehydrogenase E2 component (dihydrolipoyl transacylase): NI26_01760.
- Fumarate <=> L-Aspartate. L-Aspartate <=> Fumarate + Ammonia (R00490, EC 4.3.1.1). Catalysed by aspartate ammonia-lyase: aspA (NI26_05210).
- L-Glutamate <=> L-Glutamine. L-Glutamine + H2O <=> L-Glutamate + Ammonia (R00256, EC 3.5.1.2, 6.3.5.5). Catalysed by carbamoyl-phosphate synthase large subunit: carB; phosphoribosylformylglycinamidine synthase subunit PurQ / glutaminase: NI26_02725.
- L-Glutamate <=> D-Glutamate (R00260, EC 5.1.1.3). Catalysed by glutamate racemase: NI26_04420.
- 2-Oxoglutarate <=> L-Glutamate. 2 L-Glutamate + NADP+ <=> L-Glutamine + 2-Oxoglutarate + NADPH + H+ (R00114, EC 1.4.1.13). Catalysed by glutamate synthase (NADPH) large chain: NI26_08665, NI26_12875; glutamate synthase (NADPH) small chain: gltD.
- L-Glutamate <=> (S)-1-Pyrroline-5-carboxylate. (S)-1-Pyrroline-5-carboxylate + NAD+ + 2 H2O <=> L-Glutamate + NADH + H+ (R00707, EC 1.2.1.88). Catalysed by RHH-type transcriptional regulator, proline utilization regulon repressor / proline dehydrogenase / delta 1-pyrroline-5-carboxylate dehydrogenase: NI26_00590, NI26_06070.
- (4R)-4-Hydroxy-2-oxoglutarate <=> L-erythro-4-Hydroxyglutamate. L-erythro-4-Hydroxyglutamate + 2-Oxoglutarate <=> (4R)-4-Hydroxy-2-oxoglutarate + L-Glutamate (R05052, EC 2.6.1.1). Catalysed by aspartate aminotransferase: NI26_06575, NI26_11020.
- L-erythro-4-Hydroxyglutamate <=> L-1-Pyrroline-3-hydroxy-5-carboxylate. L-1-Pyrroline-3-hydroxy-5-carboxylate + NAD+ + 2 H2O <=> L-erythro-4-Hydroxyglutamate + NADH + H+ (R04444, EC 1.2.1.88). Catalysed by RHH-type transcriptional regulator, proline utilization regulon repressor / proline dehydrogenase / delta 1-pyrroline-5-carboxylate dehydrogenase: NI26_00590, NI26_06070.
- L-erythro-4-Hydroxyglutamate <=> L-1-Pyrroline-3-hydroxy-5-carboxylate. L-1-Pyrroline-3-hydroxy-5-carboxylate + NADP+ + 2 H2O <=> L-erythro-4-Hydroxyglutamate + NADPH + H+ (R04445, EC 1.2.1.88). Catalysed by RHH-type transcriptional regulator, proline utilization regulon repressor / proline dehydrogenase / delta 1-pyrroline-5-carboxylate dehydrogenase: NI26_00590, NI26_06070.
- L-erythro-4-Hydroxyglutamate <=> L-4-Hydroxyglutamate semialdehyde. L-erythro-4-Hydroxyglutamate + NADH + H+ <=> L-4-Hydroxyglutamate semialdehyde + NAD+ + H2O (R05051, EC 1.2.1.88). Catalysed by RHH-type transcriptional regulator, proline utilization regulon repressor / proline dehydrogenase / delta 1-pyrroline-5-carboxylate dehydrogenase: NI26_00590, NI26_06070.
- Glycine <=> L-2-Amino-3-oxobutanoic acid. Acetyl-CoA + Glycine <=> CoA + L-2-Amino-3-oxobutanoic acid (R00371, EC 2.3.1.29). Catalysed by glycine C-acetyltransferase: NI26_08750.
- Glycine <=> L-Threonine. L-Threonine <=> Glycine + Acetaldehyde (R00751, EC 4.1.2.48). Catalysed by threonine aldolase: NI26_11855.
- L-Threonine <=> L-2-Amino-3-oxobutanoic acid. L-Threonine + NAD+ <=> L-2-Amino-3-oxobutanoic acid + NADH + H+ (R01465, EC 1.1.1.103). Catalysed by threonine 3-dehydrogenase: tdh (NI26_08755).
- Acetate <=> Acetyl adenylate. ATP + Acetate <=> Diphosphate + Acetyl adenylate (R00316, EC 6.2.1.1). Catalysed by acetyl-CoA synthetase: NI26_10735.
- Acetyl adenylate <=> Acetyl-CoA. Acetyl adenylate + CoA <=> AMP + Acetyl-CoA (R00236, EC 6.2.1.1). Catalysed by acetyl-CoA synthetase: NI26_10735.
- Acetaldehyde <=> Acetate. Acetaldehyde + NADP+ + H2O <=> Acetate + NADPH + H+ (R00711, EC 1.2.1.-). Catalysed by aldehyde dehydrogenase: NI26_08640.
- Acetyl phosphate <=> Acetate. Acetyl phosphate + H2O <=> Acetate + Orthophosphate (R00317, EC 3.6.1.7). Catalysed by acylphosphatase: NI26_11425.
- Pyruvate <=> Acetyl-CoA. Pyruvate + CoA + NAD+ <=> Acetyl-CoA + CO2 + NADH + H+ (R00209, EC 1.2.1.104). Catalysed by pyruvate dehydrogenase E1 component: NI26_06845; dihydrolipoyl dehydrogenase: NI26_07190; pyruvate dehydrogenase E2 component (dihydrolipoyllysine-residue acetyltransferase): NI26_07185.
- Pyruvate <=> L-Cysteine. L-Cysteine + H2O <=> Hydrogen sulfide + Pyruvate + Ammonia (R00782, EC 4.4.1.13). Catalysed by cysteine-S-conjugate beta-lyase: NI26_04040, NI26_14445.
- L-Cystine <=> Thiocysteine. L-Cystine + H2O <=> Pyruvate + Ammonia + Thiocysteine (R02408, EC 4.4.1.13). Catalysed by cysteine-S-conjugate beta-lyase: NI26_04040, NI26_14445.
- L-Cysteate <=> 3-Sulfopyruvate. L-Cysteate + 2-Oxoglutarate <=> 3-Sulfopyruvate + L-Glutamate (R02433, EC 2.6.1.1). Catalysed by aspartate aminotransferase: NI26_06575, NI26_11020.
- D-Alanine <=> D-Alanyl-D-alanine. ATP + 2 D-Alanine <=> ADP + Orthophosphate + D-Alanyl-D-alanine (R01150, EC 6.3.2.4). Catalysed by D-alanine-D-alanine ligase: NI26_09820, NI26_16065.
- Pyruvate <=> Mercaptopyruvate. Mercaptopyruvate + Thioredoxin <=> Hydrogen sulfide + Pyruvate + Thioredoxin disulfide (R03105, EC 2.8.1.2). Catalysed by thiosulfate/3-mercaptopyruvate sulfurtransferase: NI26_07340, NI26_12670.
- Pyruvate <=> Acetate. Pyruvate + Ubiquinone + H2O <=> Acetate + Ubiquinol + CO2 (R03145, EC 1.2.5.1). Catalysed by pyruvate dehydrogenase (quinone): NI26_12305.
- 3-Sulfinylpyruvate <=> 3-Sulfino-L-alanine. 3-Sulfino-L-alanine + 2-Oxoglutarate <=> 3-Sulfinylpyruvate + L-Glutamate (R02619, EC 2.6.1.1). Catalysed by aspartate aminotransferase: NI26_06575, NI26_11020.
- L-Cysteine + [Enzyme]-cysteine <=> [Enzyme]-S-sulfanylcysteine. [Enzyme]-cysteine + L-Cysteine <=> [Enzyme]-S-sulfanylcysteine + L-Alanine (R07460, EC 2.8.1.7). Catalysed by cysteine desulfurase: NI26_09565, NI26_11400.
- Mercaptopyruvate <=> L-Cysteine. L-Cysteine + 2-Oxoglutarate <=> Mercaptopyruvate + Glutamate (R00896, EC 2.6.1.1). Catalysed by aspartate aminotransferase: NI26_06575, NI26_11020.
- Phosphoenolpyruvate <=> Pyruvate. Nucleoside triphosphate + Pyruvate <=> NDP + Phosphoenolpyruvate (R02320, EC 2.7.1.40). Catalysed by pyruvate kinase: NI26_08655.
- 2-Oxoglutarate <=> Succinyl-CoA. 2-Oxoglutarate + CoA + NAD+ <=> Succinyl-CoA + CO2 + NADH + H+ (R08549, EC 1.2.1.105). Catalysed by dihydrolipoyl dehydrogenase: NI26_07190; multifunctional 2-oxoglutarate metabolism enzyme: kgd.
- D-Glutamate <=> D-Glutamine. D-Glutamine + H2O <=> D-Glutamate + Ammonia (R01579, EC 3.5.1.2). Catalysed by phosphoribosylformylglycinamidine synthase subunit PurQ / glutaminase: NI26_02725.
- 5'-Methylthioadenosine <=> 5'-S-Methyl-5'-thioinosine. 5'-Methylthioadenosine + H2O <=> 5'-S-Methyl-5'-thioinosine + Ammonia (R09660, EC 3.5.4.31). Catalysed by 5-methylthioadenosine/S-adenosylhomocysteine deaminase: NI26_12245.
- 2-Hydroxy-6-oxoocta-2,4,7-trienoate <=> 3-Vinylcatechol. 3-Vinylcatechol + Oxygen <=> 2-Hydroxy-6-oxoocta-2,4,7-trienoate (R05404, EC 1.13.11.2). Catalysed by catechol 2,3-dioxygenase: NI26_02770.
- 2-Methylpropanoyl-CoA <=> 2-Methylprop-2-enoyl-CoA. 2-Methylpropanoyl-CoA + Acceptor <=> 2-Methylprop-2-enoyl-CoA + Reduced acceptor (R02661, EC 1.3.8.7). Catalysed by acyl-CoA dehydrogenase: NI26_06870.
- (S)-3-Hydroxyisobutyrate <=> (S)-Methylmalonate semialdehyde. (S)-3-Hydroxyisobutyrate + NAD+ <=> (S)-Methylmalonate semialdehyde + NADH + H+ (R05066, EC 1.1.1.31). Catalysed by 3-hydroxyisobutyrate dehydrogenase: NI26_03020.
- (S)-Methylmalonate semialdehyde <=> Propanoyl-CoA. (S)-Methylmalonate semialdehyde + CoA + NAD+ <=> Propanoyl-CoA + CO2 + NADH + H+ (R00935, EC 1.2.1.27). Catalysed by malonate-semialdehyde dehydrogenase (acetylating) / methylmalonate-semialdehyde dehydrogenase: NI26_03960.
- 2-Methylpropanoyl-CoA <=> [Dihydrolipoyllysine-residue (2-methylpropanoyl)transferase] S-(2-methylpropanoyl)dihydrolipoyllysine. 2-Methylpropanoyl-CoA + Enzyme N6-(dihydrolipoyl)lysine <=> CoA + [Dihydrolipoyllysine-residue (2-methylpropanoyl)transferase] S-(2-methylpropanoyl)dihydrolipoyllysine (R02662, EC 2.3.1.168). Catalysed by 2-oxoisovalerate dehydrogenase E2 component (dihydrolipoyl transacylase): NI26_01760.
- 2-Phenylacetamide <=> Phenylacetic acid. 2-Phenylacetamide + H2O <=> Phenylacetic acid + Ammonia (R02540, EC 3.5.1.4). Catalysed by amidase: NI26_07615, NI26_08340, NI26_09235.
- 3-Fumarylpyruvate <=> Fumarate + Pyruvate. 3-Fumarylpyruvate + H2O <=> Fumarate + Pyruvate (R01085, EC 3.7.1.20). Catalysed by fumarylpyruvate hydrolase: NI26_01580.
- L-Phenylalanine <=> 2-Phenylacetamide. L-Phenylalanine + Oxygen <=> 2-Phenylacetamide + CO2 (R00698, EC 1.11.1.21). Catalysed by catalase-peroxidase: NI26_03535.
- Mandelonitrile <=> Prunasin. Prunasin + H2O <=> Mandelonitrile + D-Glucose (R02558, EC 3.2.1.21). Catalysed by beta-glucosidase: NI26_13580; beta-glucosidase: NI26_02185.
- Prunasin <=> Amygdalin. Prunasin + D-Glucose <=> Amygdalin + H2O (R02985, EC 3.2.1.21). Catalysed by beta-glucosidase: NI26_13580; beta-glucosidase: NI26_02185.
- Quercetin <=> Isoquercitrin. Isoquercitrin + H2O <=> Quercetin + beta-D-Glucose (R13065, EC 3.2.1.21). Catalysed by beta-glucosidase: NI26_13580; beta-glucosidase: NI26_02185.
- 4-Coumaryl alcohol <=> p-Hydroxyphenyl lignin (R04007, EC 1.11.1.21). Catalysed by catalase-peroxidase: NI26_03535.
- Coniferyl alcohol <=> Guaiacyl lignin (R02596, EC 1.11.1.21). Catalysed by catalase-peroxidase: NI26_03535.
- Sinapyl alcohol <=> Syringyl lignin (R03919, EC 1.11.1.21). Catalysed by catalase-peroxidase: NI26_03535.
- Itaconate <=> Itaconyl-CoA. ATP + Itaconate + CoA <=> ADP + Orthophosphate + Itaconyl-CoA (R02404, EC 6.2.1.5). Catalysed by succinyl-CoA synthetase alpha subunit: NI26_14600; succinyl-CoA synthetase beta subunit: NI26_14605.
- 2-Deoxy-5-keto-D-gluconic acid 6-phosphate <=> 2-Deoxy-5-keto-D-gluconic acid. 2-Deoxy-5-keto-D-gluconic acid + ATP <=> 2-Deoxy-5-keto-D-gluconic acid 6-phosphate + ADP (R05661, EC 2.7.1.92). Catalysed by 5-dehydro-2-deoxygluconokinase: NI26_03950.
- D-Fructose 6-phosphate <=> D-Fructose 1,6-bisphosphate. Diphosphate + D-Fructose 6-phosphate <=> Orthophosphate + D-Fructose 1,6-bisphosphate (R00764, EC 2.7.1.90). Catalysed by ATP-dependent phosphofructokinase / diphosphate-dependent phosphofructokinase: NI26_00535.
